A KEGG organism pathway
Organism: Corynebacterium riegelii (Prokaryotes > Bacteria > Actinomycetota > Corynebacterium)
Projected from a reference pathway through KEGG orthologs, so not all of it need apply to this organism.
Only part of this genome's gene assignments is listed here.

[Reaction sequence 1]
1) Catechol => cis,cis-Muconate. Catechol + Oxygen <=> cis,cis-Muconate (R00817, EC 1.13.11.1). Catalysed by catechol 1,2-dioxygenase: AK829_10830.
2) cis,cis-Muconate <=> (S)-5-Oxo-2,5-dihydrofuran-2-acetate (R06989, EC 5.5.1.1). Catalysed by muconate cycloisomerase: AK829_10835.
3) (S)-5-Oxo-2,5-dihydrofuran-2-acetate <=> 2-Oxo-2,3-dihydrofuran-5-acetate (R06990, EC 5.3.3.4). Catalysed by muconolactone D-isomerase: AK829_10820.
4) 2-Oxo-2,3-dihydrofuran-5-acetate => 3-Oxoadipate. 2-Oxo-2,3-dihydrofuran-5-acetate + H2O <=> 3-Oxoadipate (R02991, EC 3.1.1.24). Catalysed by 3-oxoadipate enol-lactonase: AK829_00385, AK829_10840.

[Further reactions]
4-Methylcatechol => 3-Methyl-cis,cis-hexadienedioate. 4-Methylcatechol + Oxygen <=> 3-Methyl-cis,cis-hexadienedioate (R05299, EC 1.13.11.1). Catalysed by catechol 1,2-dioxygenase: AK829_10830.
3-Methyl-cis,cis-hexadienedioate <=> 3-Methylmuconolactone (R09229, EC 5.5.1.1). Catalysed by muconate cycloisomerase: AK829_10835.
3,4-Dihydroxybenzoate => 3-Carboxy-cis,cis-muconate. 3,4-Dihydroxybenzoate + Oxygen <=> 3-Carboxy-cis,cis-muconate (R01631, EC 1.13.11.3). Catalysed by protocatechuate 3,4-dioxygenase, alpha subunit: AK829_08460; protocatechuate 3,4-dioxygenase, beta subunit: AK829_08465.
3-Carboxy-cis,cis-muconate => 2-Carboxy-2,5-dihydro-5-oxofuran-2-acetate. 2-Carboxy-2,5-dihydro-5-oxofuran-2-acetate <=> 3-Carboxy-cis,cis-muconate (R03307, EC 5.5.1.2). Catalysed by 3-carboxy-cis,cis-muconate cycloisomerase: AK829_08455.
2-Carboxy-2,5-dihydro-5-oxofuran-2-acetate => 2-Oxo-2,3-dihydrofuran-5-acetate. 2-Carboxy-2,5-dihydro-5-oxofuran-2-acetate <=> 2-Oxo-2,3-dihydrofuran-5-acetate + CO2 (R03470, EC 4.1.1.44). Catalysed by 4-carboxymuconolactone decarboxylase: AK829_08450.
4-Hydroxybenzoate => 3,4-Dihydroxybenzoate. 4-Hydroxybenzoate + Oxygen + NADPH + H+ <=> 3,4-Dihydroxybenzoate + NADP+ + H2O (R01298, EC 1.14.13.2). Catalysed by p-hydroxybenzoate 3-monooxygenase: AK829_08445.

This pathway is Degradation of aromatic compounds - Corynebacterium riegelii.
KEGG pathway crie01220
Class: Pathway map

[Modules complete in this genome]
Catechol ortho-cleavage, catechol => 3-oxoadipate (M00568)
